# Cardiolipin Biosynthesis CL(15:0/16:0/16:1(9Z)/20:4(8Z,11Z,14Z,17Z)) (SMP0097791, PW098814)

Organism: Drosophila melanogaster
Category: Metabolic

## Summary
Cardiolipin (CL) is an important component of the inner mitochondrial membrane where it constitutes about 20% of the total lipid composition. It is essential for the optimal function of numerous enzymes that are involved in mitochondrial energy metabolism (Wikipedia). Cardiolipin biosynthesis occurs mainly in the mitochondria, but there also exists an alternative synthesis route for CDP-diacylglycerol that takes place in the endoplasmic reticulum. This second route may supplement this pathway. All membrane-localized enzymes are coloured dark green in the image. First, dihydroxyacetone phosphate (or glycerone phosphate) from glycolysis is used by the cytosolic enzyme glycerol-3-phosphate dehydrogenase [NAD(+)] to synthesize sn-glycerol 3-phosphate. Second, the mitochondrial outer membrane enzyme glycerol-3-phosphate acyltransferase esterifies an acyl-group to the sn-1 position of sn-glycerol 3-phosphate to form 1-acyl-sn-glycerol 3-phosphate (lysophosphatidic acid or LPA). Third, the enzyme 1-acyl-sn-glycerol-3-phosphate acyltransferase converts LPA into phosphatidic acid (PA or 1,2-diacyl-sn-glycerol 3-phosphate) by esterifying an acyl-group to the sn-2 position of the glycerol backbone. PA is then transferred to the inner mitochondrial membrane to continue cardiolipin synthesis. Fourth, magnesium-dependent phosphatidate cytidylyltransferase catalyzes the conversion of PA into CDP-diacylglycerol. Fifth, CDP-diacylglycerol--glycerol-3-phosphate 3-phosphatidyltransferase synthesizes phosphatidylglycerophosphate (PGP). Sixth, phosphatidylglycerophosphatase and protein-tyrosine phosphatase dephosphorylates PGP to form phosphatidylglycerol (PG). Last, cardiolipin synthase catalyzes the synthesis of cardiolipin by transferring a phosphatidyl group from a second CDP-diacylglycerol to PG. It requires a divalent metal cation cofactor.

## Reactions and transport
1. NADH + Dihydroxyacetone phosphate + Hydrogen Ion => NAD + Glycerol 3-phosphate; catalyst: Glycerol-3-phosphate dehydrogenase [NAD(+)], cytoplasmic (Gpdh)
2. Pentadecanoyl-CoA + Glycerol 3-phosphate => Coenzyme A + LPA(15:0/0:0); catalyst: BcDNA.GH07066 (mino)
3. Palmityl-CoA + LPA(15:0/0:0) => Coenzyme A + PA(15:0/16:0); catalyst: 1-acyl-sn-glycerol-3-phosphate acyltransferase (Agpat1)
4. Transport: PA(15:0/16:0) [Mitochondrial Outer Membrane] => PA(15:0/16:0) [Mitochondrial Inner Membrane]
5. Cytidine triphosphate + PA(15:0/16:0) => CDP-DG(15:0/16:0) + Pyrophosphate; catalyst: Phosphatidate cytidylyltransferase (CdsA-RA); EC 2.7.7.41
6. CDP-DG(15:0/16:0) + Glycerol 3-phosphate => Cytidine monophosphate + PGP(15:0/16:0); catalyst: CDP-diacylglycerol--glycerol-3-phosphate 3-phosphatidyltransferase (PL D); EC 2.7.8.5
7. PGP(15:0/16:0) + Water => PG(15:0/16:0) + Phosphate; catalyst: Phosphatidylglycerophosphatase and protein-tyrosine phosphatase 1 (PTPMT1)
8. CDP-DG(16:1(9Z)/20:4(8Z,11Z,14Z,17Z)) + PG(15:0/16:0) => Cytidine monophosphate + CL(15:0/16:0/16:1(9Z)/20:4(8Z,11Z,14Z,17Z)); catalyst: Probable cardiolipin synthase (CMP-forming) (CLS)

## Linked pathways
Glycolysis via Dihydroxyacetone phosphate

## Proteins
Phosphatidate cytidylyltransferase (CdsA-RA, B6IDT4); BcDNA.GH07066 (mino, Q9Y137); 1-acyl-sn-glycerol-3-phosphate acyltransferase (Agpat1, Q9VYJ4); Glycerol-3-phosphate dehydrogenase [NAD(+)], cytoplasmic (Gpdh, Q9VML0); CDP-diacylglycerol--glycerol-3-phosphate 3-phosphatidyltransferase (PL D, Q9VE36); Phosphatidylglycerophosphatase and protein-tyrosine phosphatase 1 (PTPMT1, Q9VCI6); Probable cardiolipin synthase (CMP-forming) (CLS, Q9VBN4)

## Metabolites
CDP-DG(15:0/16:0); CDP-DG(16:1(9Z)/20:4(8Z,11Z,14Z,17Z)); CL(15:0/16:0/16:1(9Z)/20:4(8Z,11Z,14Z,17Z)); Coenzyme A; Cytidine monophosphate; Cytidine triphosphate; Dihydroxyacetone phosphate; Glycerol 3-phosphate; Hydrogen Ion; LPA(15:0/0:0); NAD; NADH; PA(15:0/16:0); PG(15:0/16:0); PGP(15:0/16:0); Palmityl-CoA; Pentadecanoyl-CoA; Phosphate; Pyrophosphate; Water